One subsystem of P2_F9 (Mvgnu/glyclact), a genome-scale metabolic model of an organism or community that the file does not name: 43 reactions and 16 genes.
The model file names no subsystems; reactions are grouped by the subsystem or pathway that their identifiers have in BiGG, VMH, KEGG or MetaCyc, so a group may be only a fragment of its pathway.

- (S)-2-Acetolactate => 2-Oxo-3-hydroxyisovalerate in the cytosol. 2-Acetolactate methylmutase, encoded by MMFFGEPD_05689.
- (R)-2,3-Dihydroxy-3-methylbutanoate + Nicotinamide adenine dinucleotide phosphate <=> 2-Oxo-3-hydroxyisovalerate + H+ + Nicotinamide adenine dinucleotide phosphate - reduced in the cytosol. (R)-2,3-Dihydroxy-3-methylbutanoate:NADP+ oxidoreductase, encoded by MMFFGEPD_05689.
- O-Acetyl-L-serine + Reduced thioredoxin + Thiosulfate => Acetate + L-Cysteine + Sulfite + Oxidized thioredoxin + H+ in the cytosol. O3-Acetyl-L-serine acetate-lyase (adding hydrogen sulfide), encoded by MMFFGEPD_00967.
- 2-Oxoglutarate + L-Cysteine => L-Glutamate + Mercaptopyruvate in the cytosol. Aspartate transaminase, no gene assigned.
- Ala L glu L + H2O <=> L-Alanine + L-Glutamate in the cytosol. Aminopeptidase, encoded by MMFFGEPD_00172.
- L-Alanine + H2O + Nicotinamide adenine dinucleotide => H+ + Nicotinamide adenine dinucleotide - reduced + Ammonium + Pyruvate in the cytosol. L-alanine dehydrogenase (EC 1.4.1.1), encoded by MMFFGEPD_03605.
- Ala-Gln + H2O <=> L-Alanine + L-Glutamine in the cytosol. Aminopeptidase, encoded by MMFFGEPD_00172.
- Ala L asp L + H2O <=> L-Alanine + L-Aspartate in the cytosol. Aminopeptidase, encoded by MMFFGEPD_00172.
- H2O + H+ + Met L ala L C8H16N2O3S <=> L-Alanine + L-Methionine in the cytosol. Aminopeptidase, encoded by MMFFGEPD_00172.
- Ala-L-Thr-L + H2O <=> L-Alanine + L-Threonine in the cytosol. Aminopeptidase, encoded by MMFFGEPD_00172.
- L-alanylglycine + H2O <=> L-Alanine + Glycine in the cytosol. Aminopeptidase, encoded by MMFFGEPD_00172.
- Ala-Leu + H2O <=> L-Alanine + L-Leucine in the cytosol. Aminopeptidase, encoded by MMFFGEPD_00172.
- Ala-His + H2O <=> L-Alanine + L-Histidine in the cytosol. Aminopeptidase, encoded by MMFFGEPD_00172.
- Gly-Leu + H2O <=> Glycine + L-Leucine + H+ in the cytosol. Gly-Leu aminopeptidase, encoded by MMFFGEPD_00172.
- Gly asn L + H2O <=> L-Asparagine + Glycine in the cytosol. Aminopeptidase, encoded by MMFFGEPD_00172.
- Gly asp L + H2O <=> L-Aspartate + Glycine in the cytosol. Aminopeptidase, encoded by MMFFGEPD_00172.
- L-Arogenate + Oxaloacetate <=> L-Aspartate + Prephenate + H+ in the cytosol. L-Aspartate 2-oxoglutarate aminotransferase, encoded by MMFFGEPD_02571.
- Gly-Gln + H2O <=> L-Glutamine + Glycine in the cytosol. Aminopeptidase, encoded by MMFFGEPD_00172.
- 2 ATP + L-Glutamine + H2O + Bicarbonate => 2 ADP + Carbamoyl phosphate + L-Glutamate + 2 H+ + Phosphate in the cytosol. Carbamoyl-phosphate synthase (glutamine-hydrolysing), encoded by MMFFGEPD_00500.
- Carbamoyl phosphate + Ornithine <=> L-Citrulline + H+ + Phosphate in the cytosol. Ornithine carbamoyltransferase, encoded by MMFFGEPD_04191.
- Gly glu L + H2O <=> L-Glutamate + Glycine in the cytosol. Aminopeptidase, encoded by MMFFGEPD_00172.
- N2-Acetyl-L-ornithine + L-Glutamate <=> N-Acetyl-L-glutamate + Ornithine in the cytosol. Ornithine transacetylase (EC 2.3.1.35), encoded by MMFFGEPD_00241.
- Gly-Met + H2O <=> Glycine + L-Methionine in the cytosol. Aminopeptidase, encoded by MMFFGEPD_00172.
- Gly-Cys + H2O <=> L-Cysteine + Glycine + H+ in the cytosol. Gly-Cys aminopeptidase, encoded by MMFFGEPD_00172.
- Gly-Phe + H2O <=> Glycine + L-Phenylalanine + H+ in the cytosol. Gly-Phe aminopeptidase, encoded by MMFFGEPD_00172.
- Gly-Tyr + H2O <=> Glycine + L-Tyrosine + H+ in the cytosol. Gly-Try aminopeptidase, encoded by MMFFGEPD_00172.
- Glyceraldehyde 3-phosphate + L-Glutamine + D-Ribulose 5-phosphate => L-Glutamate + 3 H2O + H+ + Phosphate + Pyridoxal 5'-phosphate in the cytosol. Pyridoxal-5-phosphate synthase, encoded by MMFFGEPD_05923.
- H2O + L-Threonine O-3-phosphate <=> Phosphate + L-Threonine in the cytosol. Phospho-threonine phosphatase, encoded by MMFFGEPD_00521.
- Gly pro L C7H12N2O3 + H2O => Glycine + H+ + L-Proline in the cytosol. Aminopeptidase, encoded by MMFFGEPD_00172.
- H2O + Proline-histidine-glutamine tripeptide => L-Glutamate + L-Histidine + L-Proline in the cytosol. Aminopeptidase, encoded by MMFFGEPD_00172.
- H2O + Lysine-glutamine-glycine tripeptide => L-Glutamate + Glycine + L-Lysine in the cytosol. Aminopeptidase, encoded by MMFFGEPD_00172.
- Glycine-glycine-glutamine tripeptide + H2O => L-Glutamine + 2 Glycine in the cytosol. Aminopeptidase, encoded by MMFFGEPD_00172.
- H2O + Serine-glutamine-glycine tripeptide => L-Glutamate + Glycine + L-Serine in the cytosol. Aminopeptidase, encoded by MMFFGEPD_00172.
- H2O + Adenosine 3',5'-bisphosphate => AMP + Phosphate in the cytosol. 3',5'-bisphosphate nucleotidase, no gene assigned.
- D-Erythrose 4-phosphate + H2O + Phosphoenolpyruvate => 2-Dehydro-3-deoxy-D-arabino-heptonate 7-phosphate + Phosphate in the cytosol. 3-deoxy-D-arabino-heptulosonate 7-phosphate synthetase, encoded by MMFFGEPD_04018.
- Acetyl-CoA + 2-Oxoglutarate + H2O + 2 H+ => Coenzyme A + 2 Hydroxybutane 1 2 4 tricarboxylate C7H7O7 in the cytosol. Homocitrate synthase, encoded by MMFFGEPD_03396.
- H2O + L-Histidinol phosphate => L-Histidinol + Phosphate in the cytosol. Histidinol-phosphatase, encoded by MMFFGEPD_03879.
- 3-Carboxy-2-hydroxy-4-methylpentanoate + Nicotinamide adenine dinucleotide => (2S)-2-isopropyl-3-oxosuccinate + H+ + Nicotinamide adenine dinucleotide - reduced in the cytosol. 3-isopropylmalate dehydrogenase, encoded by MMFFGEPD_05691.
- (2S)-2-isopropyl-3-oxosuccinate + H+ => 4-Methyl-2-oxopentanoate + CO2 in the cytosol. (2S)-2-isopropyl-3-oxosuccinate decarboxylation (spontaneous), no gene assigned.
- H2O + 1-(5-Phosphoribosyl)-ATP => Diphosphate + 1-(5-Phosphoribosyl)-AMP + H+ in the cytosol. Phosphoribosyl-ATP pyrophosphatase, encoded by MMFFGEPD_05701.
- Phosphoenolpyruvate + Shikimate 5-phosphate <=> 5-O-(1-Carboxyvinyl)-3-phosphoshikimate + Phosphate in the cytosol. 3-phosphoshikimate 1-carboxyvinyltransferase, no gene assigned.
- L-Homoserine + O-Phospho-L-serine => O-Phospho-L-homoserine + L-Serine in the cytosol. Phosphoserine:homoserine phosphotransferase, no gene assigned.
- H2O + O-Phospho-L-homoserine => Phosphate + L-Threonine in the cytosol. Threonine synthase, encoded by MMFFGEPD_00843.

Subsystem: Amino Acid Metabolism